One subsystem of Bacteroides sp. D2 (cgj-tang/MAMBO_MCMC_run), a genome-scale metabolic model of Bacteroides sp. D2: 5 reactions and 11 genes.
The model file names no subsystems; reactions are grouped by the subsystem or pathway that their identifiers have in BiGG, VMH, KEGG or MetaCyc, so a group may be only a fragment of its pathway.

reaction | equation | compartment | EC | gene rule | PMID
alanyl aminopeptidase (cys-gly) | L-cysteinylglycine + Water -> L-cysteine + Glycine | cytosol | 3.4.11.1 | 0000000.0.peg.1480 [g98] or 0000000.0.peg.3270 [g99] or 0000000.0.peg.4394 [g100] or 0000000.0.peg.4871 [g101] or 0000000.0.peg.5165 [g102] | -
3',5'-bisphosphate nucleotidase | Water + adenosine 3',5'-bismonophosphate(4-) -> AMP + hydrogenphosphate | cytosol | 3.1.3.7 | 0000000.0.peg.443 [g192] | -
cysteine synthase | O-Acetyl-L-serine + Hydrogen sulfide -> acetate + L-cysteine + proton | cytosol | 2.5.1.47 | 556259.3.peg.2045 [g232] or 556259.3.peg.3069 [g233] | -
Sulfate adenyltransferase | ATP + GTP + Water + sulfate -> 5'-adenylyl sulfate(2-) + GDP + hydrogenphosphate + Diphosphate | cytosol | 2.7.7.4 | 556259.3.peg.439 [g702] and 556259.3.peg.440 [g703] | -
adenylyl-sulfate kinase | 5'-adenylyl sulfate(2-) + ATP -> ADP + proton + (2R,3S,4R,5R)-5-(6-amino-9H-purin-9-yl)-4-hydroxy-2-({[(sulfonatooxy)phosphinato]oxy}methyl)oxolan-3-yl phosphate | cytosol | 2.7.1.25 | 556259.3.peg.441 [g65] | -

Genes: 556259.3.peg.441, 0000000.0.peg.1480, 0000000.0.peg.3270, 0000000.0.peg.4394, 0000000.0.peg.4871, 0000000.0.peg.5165, 0000000.0.peg.443, 556259.3.peg.2045, 556259.3.peg.3069, 556259.3.peg.439, 556259.3.peg.440

Subsystem: Cysteine Metabolism